serotonin degradation in an organism or community that the file does not name
Subsystem of B_wexlerae (DriesClose/Validation-PaRMMoSaHN), a genome-scale metabolic model of an organism or community that the file does not name. It holds 80 reactions and 9 genes.

- H2O + NADP + 2,5-Dioxopentanoate <-> 2 H+ + 2-Oxoglutarate + NADPH in the cytosol. 2,5-dioxopentanoate:NADP+ 5-oxidoreductase (EC 1.2.1.3, 1.1.1.70), encoded by KMAKEL_18435. KEGG R00264; MetaNetX MNXR106443.
- NAD + Ethanol <-> H+ + NADH + Acetaldehyde in the cytosol. Ethanol:NAD+ oxidoreductase (EC 1.1.1.1), encoded by KMAKEL_11665. KEGG R00754; MetaNetX MNXR95725.
- H2O + NAD + Acetaldehyde -> 2 H+ + NADH + Acetate in the cytosol. Acetaldehyde:NAD+ oxidoreductase (EC 1.2.1.3, 1.1.1.70), encoded by KMAKEL_18435. KEGG R00710; MetaNetX MNXR95749.
- H2O + NADP + Acetaldehyde -> 2 H+ + NADPH + Acetate in the cytosol. aldehyde dehydrogenase, putative / antiquitin, putative (EC 1.2.1.3, 1.1.1.70), encoded by KMAKEL_18435.
- 2 H+ + NADH + beta-Alanine <-> H2O + NAD + 3-Aminopropanal in the cytosol. 3-aminopropanal:NAD+ oxidoreductase (EC 1.2.1.3, 1.1.1.70), encoded by KMAKEL_18435. KEGG R00904; MetaNetX MNXR95748.
- NAD + Glycerol <-> H+ + NADH + D-Glyceraldehyde in the cytosol. Glycerol:NAD+ oxidoreductase (EC 1.1.1.1), encoded by KMAKEL_11665 or KMAKEL_16290. KEGG R01036; MetaNetX MNXR95709.
- H2O + NAD + D-Glyceraldehyde -> 2 H+ + NADH + Glycerate in the cytosol. D-Glyceraldehyde:NAD+ oxidoreductase (EC 1.2.1.3, 1.1.1.70), encoded by KMAKEL_18435. KEGG R01752; MetaNetX MNXR100310.
- H2O + NADP + 4-Aminobutanal -> 2 H+ + NADPH + GABA in the cytosol. 4-Aminobutyraldehyde:NAD+ oxidoreductase (EC 1.2.1.3, 1.1.1.70), encoded by KMAKEL_18435. KEGG R01986; MetaNetX MNXR94991.
- NAD + Retinol <-> H+ + NADH + Retinal in the cytosol. Retinol:NAD+ oxidoreductase (EC 1.1.1.1), encoded by KMAKEL_11665. KEGG R02124; MetaNetX MNXR103439.
- H2O + O2 + Tryptamine -> H2O2 + NH3 + Indoleacetaldehyde in the cytosol. Tryptamine:oxygen oxidoreductase(deaminating)(flavin-containing) (EC 1.4.3.4, 1.4.3.9), encoded by KMAKEL_15475. KEGG R02173; MetaNetX MNXR104952.
- H2O + NAD + Indoleacetaldehyde <-> 2 H+ + NADH + Indoleacetate in the cytosol. Indole-3-acetaldehyde:NAD+ oxidoreductase (EC 1.2.1.3, 1.1.1.70), encoded by KMAKEL_18435. KEGG R02678; MetaNetX MNXR95744.
- UDPglucuronate + Estrone <-> UDP + Estrone glucuronide in the cytosol. UDPglucuronate beta-D-glucuronosyltransferase(acceptor-unspecific) (EC 2.4.1.17), encoded by KMAKEL_19580. KEGG R02358; MetaNetX MNXR107460.
- H+ + NADH + Propanal <-> NAD + Optal in the cytosol. Propane-1,3-diol:NAD+ 1-oxidoreductase (EC 1.1.1.1), encoded by KMAKEL_02405 or KMAKEL_07150 or KMAKEL_11665 or KMAKEL_13690 or KMAKEL_18440. KEGG R02377; MetaNetX MNXR95727.
- H2O + O2 + Tyramine -> H2O2 + NH3 + 4-Hydroxyphenylacetaldehyde in the cytosol. Tyramine:oxygen oxidoreductase(deaminating)(flavin-containing) (EC 1.4.3.4, 1.4.3.9), encoded by KMAKEL_15475. KEGG R02382; MetaNetX MNXR104996.
- NAD + Tyrosol <-> H+ + NADH + 4-Hydroxyphenylacetaldehyde in the cytosol. 4-Hydroxyphenylethanol:NAD+ oxidoreductase (EC 1.1.1.1), encoded by KMAKEL_11665. KEGG R04304; MetaNetX MNXR108795.
- 2 H+ + 2 UDPglucuronate + Bilirubin -> 2 UDP + Bilirubin-bisglucuronoside in the cytosol. UDPglucuronate beta-D-glucuronosyltransferase(acceptor-unspecific) (EC 2.4.1.17), encoded by KMAKEL_19580. MetaNetX MNXR107483.
- UDPglucuronate + Androsterone <-> UDP + Androsterone glucuronide in the cytosol. UDPglucuronate beta-D-glucuronosyltransferase(acceptor-unspecific) (EC 2.4.1.17), encoded by KMAKEL_19580. KEGG R02478; MetaNetX MNXR107535.
- Testosterone + UDPglucuronate <-> UDP + Testosterone glucuronide in the cytosol. 17beta-hydroxysteroid UDP-glucuronosyltransferase (EC 2.4.1.17), encoded by KMAKEL_19580. KEGG R02502; MetaNetX MNXR107547.
- H2O + O2 + Aminoacetone -> H2O2 + NH3 + 2-Oxopropanal in the cytosol. Aminoacetone:oxygen oxidoreductase(deaminating)(flavin-containing) (EC 1.4.3.4, 1.4.3.9), encoded by KMAKEL_15475. KEGG R02529; MetaNetX MNXR95149.
- H2O + O2 + Arterenol -> H2O2 + NH3 + 3,4-Dihydroxymandelaldehyde in the cytosol. 4-[(1R)-2-Amino-1-hydroxyethyl]-1,2-benzenediol:oxygen oxidoreductase(deaminating)(flavin-containing) (EC 1.4.3.4, 1.4.3.9), encoded by KMAKEL_15475. KEGG R02532; MetaNetX MNXR94988.
- NAD + 3,4-Dihydroxyphenylethyleneglycol <-> H+ + NADH + 3,4-Dihydroxymandelaldehyde in the cytosol. 3,4-Dihydroxyphenylethyleneglycol:NAD+ oxidoreductase (EC 1.1.1.1), encoded by KMAKEL_11665. KEGG R04880; MetaNetX MNXR94833.
- H2O + NAD + 3,4-Dihydroxymandelaldehyde <-> 2 H+ + NADH + Dihydroxymandelic acid in the cytosol. 3,4-Dihydroxymandelaldehyde:NAD+ oxidoreductase (EC 1.2.1.3, 1.1.1.70), encoded by KMAKEL_18435. KEGG R04882; MetaNetX MNXR109188.
- H2O + NAD + 4-Aminobutanal -> 2 H+ + NADH + GABA in the cytosol. 4-aminobutanal:NAD+ 1-oxidoreductase (EC 1.2.1.3, 1.1.1.70), encoded by KMAKEL_18435. KEGG R02549; MetaNetX MNXR95191.
- NAD + 2-phenylethanol <-> H+ + NADH + alpha-Tolualdehyde in the cytosol. Phenylethylalcohol:NAD+ oxidoreductase (EC 1.1.1.1), encoded by KMAKEL_11665. KEGG R02611; MetaNetX MNXR95722.
- H2O + O2 + Phenethylamine -> H2O2 + NH3 + alpha-Tolualdehyde in the cytosol. Phenethylamine:oxygen oxidoreductase (deaminating) (EC 1.4.3.4, 1.4.3.9), encoded by KMAKEL_15475. KEGG R02613; MetaNetX MNXR102461.
- H+ + Tretin M + UDPglucuronate -> UDP + Retinoyl glucuronide in the cytosol. rxn02078 (EC 2.4.1.17), encoded by KMAKEL_19580. KEGG R02902; MetaNetX MNXR107814.
- H2O + O2 + Serotonin -> H2O2 + NH3 + 5-Hydroxyindoleacetaldehyde in the cytosol. 5-Hydroxytryptamine:oxygen oxidoreductase(deaminating)(flavin-containing) (EC 1.4.3.4, 1.4.3.9), encoded by KMAKEL_15475. KEGG R02908; MetaNetX MNXR95082.
- H2O + NAD + 5-Hydroxyindoleacetaldehyde <-> 2 H+ + NADH + 5-Hydroxyindoleacetate in the cytosol. 5-Hydroxyindoleacetaldehyde:NAD+ oxidoreductase (EC 1.2.1.3, 1.1.1.70), encoded by KMAKEL_18435. KEGG R04903; MetaNetX MNXR109205.
- H2O + O2 + L-Adrenaline -> H2O2 + Methanamine + 3,4-Dihydroxymandelaldehyde in the cytosol. 4-[(1R)-1-Hydroxy-2-(methylamino)ethyl]-1,2-benzenediol:oxygen oxidoreductase(deaminating)(flavin-containing) (EC 1.4.3.4, 1.4.3.9), encoded by KMAKEL_15475. KEGG R02919; MetaNetX MNXR107825.
- H2O + NAD + 2-Propyn-1-al <-> 2 H+ + NADH + Propynoate in the cytosol. 2-Propyn-1-al:NAD+ oxidoreductase (EC 1.2.1.3, 1.1.1.70), encoded by KMAKEL_18435. KEGG R02940; MetaNetX MNXR107839.
- 2 H2O + NAD + Glucurone -> 3 H+ + NADH + D-Glucarate in the cytosol. D-Glucuronolactone:NAD+ oxidoreductase (EC 1.2.1.3, 1.1.1.70), encoded by KMAKEL_18435. KEGG R02957; MetaNetX MNXR95753.
- UDPglucuronate + Estradiol <-> UDP + Estradiol-17beta 3-glucuronide in the cytosol. UDPglucuronate beta-D-glucuronosyltransferase(acceptor-unspecific) (EC 2.4.1.17), encoded by KMAKEL_19580. KEGG R03091; MetaNetX MNXR107942.
- H2O + NAD + 4-Trimethylammoniobutanal <-> 2 H+ + NADH + gamma-butyrobetaine in the cytosol. 4-Trimethylammoniobutanal:NAD+ 1-oxidoreductase (EC 1.2.1.3, 1.1.1.70), encoded by KMAKEL_18435. KEGG R03283; MetaNetX MNXR108074.
- H2O + NAD + 3-Oxo-2-methylpropanoate <-> 2 H+ + NADH + Methylmalonate in the cytosol. (S)-Methylmalonate semialdehyde:NAD+ oxidoreductase (EC 1.2.1.3, 1.1.1.70), encoded by KMAKEL_18435.
- H2O + O2 + N-Acetylputrescine -> H2O2 + NH3 + N4-Acetylaminobutanal in the cytosol. N-Acetylputrescine:oxygen oxidoreductase(deaminating)(flavin-containing) (EC 1.4.3.4, 1.4.3.9), encoded by KMAKEL_15475. KEGG R04025; MetaNetX MNXR95900.
- H2O + NAD + N4-Acetylaminobutanal <-> 2 H+ + NADH + 4-Acetamidobutanoate in the cytosol. N4-Acetylaminobutanal:NAD+ oxidoreductase (EC 1.2.1.3, 1.1.1.70), encoded by KMAKEL_18435. KEGG R05050; MetaNetX MNXR101805.
- H2O + NAD + Imidazole acetaldehyde <-> 2 H+ + NADH + 4-Imidazoleacetate in the cytosol. Imidazole acetaldehyde:NAD+ oxidoreductase (EC 1.2.1.3, 1.1.1.70), encoded by KMAKEL_18435. KEGG R04065; MetaNetX MNXR95745.
- H2O + O2 + Dopamine -> H2O2 + NH3 + Protocatechuatealdehyde in the cytosol. 4-(2-Aminoethyl)-1,2-benzenediol:oxygen oxidoreductase(deaminating)(flavin-containing) (EC 1.4.3.4, 1.4.3.9), encoded by KMAKEL_15475. KEGG R04300; MetaNetX MNXR94989.
- H2O + NAD + Protocatechuatealdehyde <-> 2 H+ + NADH + Homoprotocatechuate in the cytosol. 3,4-Dihydroxyphenylacetaldehyde:NAD+ oxidoreductase (EC 1.2.1.3, 1.1.1.70), encoded by KMAKEL_18435. KEGG R03300; MetaNetX MNXR94831.
- UDPglucuronate + Etiocholan-3alpha-ol-17-one <-> UDP + Etiocholan-3alpha-ol-17-one 3-glucuronide in the cytosol. UDPglucuronate beta-D-glucuronosyltransferase(acceptor-unspecific) (EC 2.4.1.17), encoded by KMAKEL_19580. KEGG R04352; MetaNetX MNXR108834.
- UDPglucuronate + 2-Methoxyestrone <-> UDP + 2-Methoxyestrone 3-glucuronide in the cytosol. UDPglucuronate beta-D-glucuronosyltransferase(acceptor-unspecific) (EC 2.4.1.17), encoded by KMAKEL_19580. KEGG R04353; MetaNetX MNXR108835.
- UDPglucuronate + 2-Methoxyestradiol-17beta <-> UDP + 2-Methoxy-estradiol-17beta 3-glucuronide in the cytosol. UDPglucuronate beta-D-glucuronosyltransferase(acceptor-unspecific) (EC 2.4.1.17), encoded by KMAKEL_19580. KEGG R04354; MetaNetX MNXR108836.
- H2O + O2 + 3-Methylhistamine -> H2O2 + NH3 + Methylimidazoleacetaldehyde in the cytosol. N-Methylhistamine:oxygen oxidoreductase (deaminating) (copper-containing) (EC 1.4.3.4, 1.4.3.9), encoded by KMAKEL_15475. KEGG R04674; MetaNetX MNXR109037.
- UDPglucuronate + Estriol <-> UDP + 16-Glucuronide-estriol in the cytosol. UDPglucuronate beta-D-glucuronosyltransferase(acceptor-unspecific) (EC 2.4.1.17), encoded by KMAKEL_19580. KEGG R04683; MetaNetX MNXR109043.
- NAD + 5beta-Cholestane-3alpha,7alpha,26-triol <-> H+ + NADH + 3alpha,7alpha-Dihydroxy-5beta-cholestan-26-al in the cytosol. rxn03282 (EC 1.1.1.1), encoded by KMAKEL_11665. KEGG R04805; MetaNetX MNXR109129.
- H2O + NAD + 3alpha,7alpha-Dihydroxy-5beta-cholestan-26-al <-> 2 H+ + NADH + 3alpha,7alpha-Dihydroxy-5beta-cholestanate in the cytosol. 3alpha,7alpha-Dihydroxy-5beta-cholestan-26-al:NAD+ oxidoreductase (EC 1.2.1.3, 1.1.1.70), encoded by KMAKEL_18435. KEGG R04506; MetaNetX MNXR108934.
- H2O + O2 + 3-Methoxytyramine -> H2O2 + NH3 + 3-Methoxy-4-hydroxyphenylacetaldehyde in the cytosol. 3-Methoxytyramine:oxygen oxidoreductase (deaminating) (copper-containing) (EC 1.4.3.4, 1.4.3.9), encoded by KMAKEL_15475. KEGG R04890; MetaNetX MNXR94931.
- H2O + O2 + L-Normetanephrine -> H2O2 + NH3 + 3-Methoxy-4-hydroxyphenylglycolaldehyde in the cytosol. L-Normetanephrine:oxygen oxidoreductase (deaminating) (copper-containing) (EC 1.4.3.4, 1.4.3.9), encoded by KMAKEL_15475. KEGG R04893; MetaNetX MNXR109198.
- H2O + NAD + 3-Methoxy-4-hydroxyphenylglycolaldehyde <-> 2 H+ + NADH + Vanillylmandelic acid in the cytosol. 3-Methoxy-4-hydroxyphenylglycolaldehyde:NAD+ oxidoreductase (EC 1.2.1.3, 1.1.1.70), encoded by KMAKEL_18435. KEGG R04891; MetaNetX MNXR109196.
- H2O + O2 + L-Metanephrine -> H2O2 + Methanamine + 3-Methoxy-4-hydroxyphenylglycolaldehyde in the cytosol. L-Metanephrine:oxygen oxidoreductase (deaminating) (flavin-containing) (EC 1.4.3.4, 1.4.3.9), encoded by KMAKEL_15475. KEGG R04894; MetaNetX MNXR109199.
- O2 + 3-Hydroxykynurenamine -> H2O2 + NH3 + Quinoline-4,8-diol in the cytosol. 3-Hydroxykynurenamine:oxygen oxidoreductase(deaminating)(flavin-containing) (EC 1.4.3.4, 1.4.3.9), encoded by KMAKEL_15475. KEGG R04907; MetaNetX MNXR94907.
- O2 + 5-Hydroxykynurenamine -> H2O2 + NH3 + Quinoline-4,6-diol in the cytosol. 5-Hydroxykynurenamine:oxygen oxidoreductase(deaminating)(flavin-containing) (EC 1.4.3.4, 1.4.3.9), encoded by KMAKEL_15475.
- H2O + NAD + 2-Chloroethanal <-> 2 H+ + NADH + Chloroacetic acid in the cytosol. Chloroacetaldehyde:NAD+ oxidoreductase (EC 1.2.1.3, 1.1.1.70), encoded by KMAKEL_18435. KEGG R05286; MetaNetX MNXR109457.
- NAD + Isoamyl alcohol <-> H+ + NADH + 3-Methylbutanal in the cytosol. 3-Methylbutanol:NAD(P) oxidoreductase (EC 1.1.1.1), encoded by KMAKEL_11665. MetaNetX MNXR95720.
- H2O + NAD + Perillaldehyde <-> 2 H+ + NADH + Perillic acid in the cytosol. Aldehyde:NAD+ oxidoreductase (EC 1.2.1.3, 1.1.1.70), encoded by KMAKEL_18435. KEGG R06366; MetaNetX MNXR110183.
- NAD + 1-Naphthalenemethanol <-> H+ + NADH + 1-Naphthaldehyde in the cytosol. 1-hydroxymethylnaphthalene:NAD+ oxidoreductase (EC 1.1.1.1), encoded by KMAKEL_11665. KEGG R06917; MetaNetX MNXR110642.
- NAD + (2-Naphthyl)methanol <-> H+ + NADH + 2-Naphthaldehyde in the cytosol. (2-naphthyl)methanol:NAD+ oxidoreductase (EC 1.1.1.1), encoded by KMAKEL_11665. KEGG R06927; MetaNetX MNXR110652.
- H+ + NADH + Chloral hydrate -> H2O + NAD + Trichloroethanol in the cytosol. Trichloroethanol:NAD+ oxidoreductase (EC 1.1.1.1), encoded by KMAKEL_11665. KEGG R07105; MetaNetX MNXR110813.
- UDPglucuronate + Trichloroethanol <-> UDP + Urochloralic acid in the cytosol. UDP-glucuronate beta-D-glucuronosyltransferase (EC 2.4.1.17), encoded by KMAKEL_19580. KEGG R07106; MetaNetX MNXR110814.
- 3-phosphoadenylylsulfate + Phenol -> H+ + Adenosine 3-5-bisphosphate + Arylsulfate in the cytosol. 3'-Phosphoadenylylsulfate:phenol sulfotransferase (EC 2.8.2.1), no gene assigned. KEGG R01242; MetaNetX MNXR106881.
- H2O + NAD + octanal <-> 2 H+ + NADH + octanoate in the cytosol. 1-octanal dehydrogenase (NAD+) (EC 1.2.1.3, 1.1.1.70), encoded by KMAKEL_18435. MetaNetX MNXR95760.
- H2O + NAD + 1-Octanal <-> 2 H+ + NADH + octanoate in the cytosol. fatty aldehyde dehydrogenase (EC 1.2.1.3, 1.1.1.70), encoded by KMAKEL_18435.
- UDPglucuronate + SN-38 <-> UDP + SN-38G in the cytosol. rxn11787 (EC 2.4.1.17), encoded by KMAKEL_19580. KEGG R08259; MetaNetX MNXR111814.
- UDPglucuronate + Codeine <-> UDP + Codeine-6-glucuronide in the cytosol. rxn11789 (EC 2.4.1.17), encoded by KMAKEL_19580. KEGG R08261; MetaNetX MNXR111816.
- UDPglucuronate + Morphine <-> UDP + Morphine-3-glucuronide in the cytosol. rxn11790 (EC 2.4.1.17), encoded by KMAKEL_19580. KEGG R08262; MetaNetX MNXR111817.
- UDPglucuronate + Morphine <-> UDP + Morphine-6-glucuronide in the cytosol. rxn11791 (EC 2.4.1.17), encoded by KMAKEL_19580. KEGG R08263; MetaNetX MNXR111818.
- H+ + NADH + Aldophosphamide <-> NAD + Alcophosphamide in the cytosol. alcophosphamide:NAD+ oxidoreductase (EC 1.1.1.1), encoded by KMAKEL_11665. KEGG R08281; MetaNetX MNXR111836.
- NAD + 2-Phenyl-1,3-propanediol monocarbamate <-> H+ + NADH + 3-Carbamoyl-2-phenylpropionaldehyde in the cytosol. 2-phenyl-1,3-propanediol monocarbamate:NAD+ oxidoreductase (EC 1.1.1.1), encoded by KMAKEL_11665. KEGG R08306; MetaNetX MNXR111858.
- NAD + 4-Hydroxy-5-phenyltetrahydro-1,3-oxazin-2-one <-> H+ + NADH + 5-Phenyl-1,3-oxazinane-2,4-dione in the cytosol. 4-hydroxy-5-phenyltetrahydro-1,3-oxazin-2-one:NAD+ oxidoreductase (EC 1.1.1.1), encoded by KMAKEL_11665. KEGG R08310; MetaNetX MNXR111862.
- H2O + O2 + Didemethylcitalopram -> H2O2 + NH3 + Citalopram aldehyde in the cytosol. didemethylcitalopram:oxygen oxidoreductase(deaminating)(flavin-containing) (EC 1.4.3.4, 1.4.3.9), encoded by KMAKEL_15475. KEGG R08348; MetaNetX MNXR97217.
- H2O + O2 + Citalopram -> H2O2 + Citalopram aldehyde + (CH3)2NH in the cytosol. Citalopram:oxygen oxidoreductase(deaminating)(flavin-containing) (EC 1.4.3.4, 1.4.3.9), encoded by KMAKEL_15475. KEGG R08346; MetaNetX MNXR111897.
- H2O + O2 + Demethylcitalopram -> H2O2 + Methanamine + Citalopram aldehyde in the cytosol. Demethylcitalopram:oxygen oxidoreductase(deaminating)(flavin-containing) (EC 1.4.3.4, 1.4.3.9), encoded by KMAKEL_15475. KEGG R08347; MetaNetX MNXR111898.
- UDPglucuronate + ROH <-> UDP + Glucuronide in the cytosol. UDPglucuronate beta-D-glucuronosyltransferase (acceptor-unspecific) (EC 2.4.1.17), encoded by KMAKEL_19580. KEGG R01383; MetaNetX MNXR106962.
- NAD + trans-3-Chloro-2-propene-1-ol <-> H+ + NADH + 3-Chloroallyl aldehyde in the cytosol. trans-3-Chloro-2-propene-1-ol:NAD+ oxidoreductase (EC 1.1.1.1), encoded by KMAKEL_11665. KEGG R05233; MetaNetX MNXR109409.
- NAD + cis-3-Chloro-2-propene-1-ol <-> H+ + NADH + cis-3-Chloroallyl aldehyde in the cytosol. cis-3-Chloro-2-propene-1-ol:NAD+ oxidoreductase (EC 1.1.1.1), encoded by KMAKEL_11665. KEGG R05234; MetaNetX MNXR109410.
- H2O + UDPglucuronate -> UDP + Glucuronate in the cytosol. UDP-glucuronate glucuronohydrolase (EC 2.4.1.17), encoded by KMAKEL_19580. KEGG R08615; MetaNetX MNXR105069.
- H2O + UDPglucuronate -> UDP + beta-D-Glucuronic acid in the cytosol. UDP-glucuronate glucuronohydrolase (EC 2.4.1.17), encoded by KMAKEL_19580.
- UDPglucuronate + 4-(Methylnitrosamino)-1-(3-pyridyl)-1-butanol <-> UDP + 4-(Methylnitrosamino)-1-(3-pyridyl)-1-butanol glucuronide in the cytosol. R09426 (EC 2.4.1.17), encoded by KMAKEL_19580.
- H+ + UDPglucuronate + 4-(Methylnitrosamino)-1-(3-pyridyl)-1-butanol <-> UDP + NNAL-N-glucuronide in the cytosol. R09427 (EC 2.4.1.17), encoded by KMAKEL_19580.
- H2O + NAD + 3-Butyn-1-al <-> 2 H+ + NADH + 3-Butynoate in the cytosol. 3-Butyn-1-al:NAD+ oxidoreductase (EC 1.2.1.3, 1.1.1.70), encoded by KMAKEL_18435.